One subsystem of AGORA2 Acinetobacter baumannii OIFC189, a genome-scale metabolic model of Acinetobacter baumannii OIFC189, version 2.01: 11 reactions and 8 genes.

1. acyl-carrier protein synthase, EC 2.7.8.7
   apoprotein + CoA => acyl carrier protein + H+ + adenosine 3,5-bismonophosphate(4-)  (cytosol)

2. 3-methyl-2-oxobutanoate hydroxymethyltransferase, EC 2.1.2.11
   3-methyl-2-oxobutanoate + H2O + 5,10-Methylenetetrahydrofolate => 2-Dehydropantoate + 5,6,7,8-Tetrahydrofolate  (cytosol)
   Genes: 903894.3.3335.peg

3. 2 dehydropantoate 2 reductase, EC 1.1.1.169
   2-Dehydropantoate + H+ + NADPH <=> NADP+ + (R)-Pantoate  (cytosol)
   Genes: ACIN5189_RS20840

4. pantothenate synthase, EC 6.3.2.1
   beta-alanine + ATP + (R)-Pantoate => AMP + H+ + (R)-Pantothenate + Diphosphate  (cytosol)
   Genes: 903894.3.3336.peg

5. Pantothenate Kinase, EC 2.7.1.33
   ATP + (R)-Pantothenate => D-4-Phosphopantothenate + ADP + H+  (cytosol)
   Genes: 903894.3.3500_9.peg

6. Phosphopantothenate-Cysteine Ligase, EC 6.3.2.-, 6.3.2.5
   D-4-Phosphopantothenate + ATP + L-cysteine => N-((R)-4-Phosphopantothenoyl)-L-cysteine + AMP + H+ + Diphosphate  (cytosol)
   Genes: ACIN5189_RS10955

7. Phosphopantothenoylcysteine Decarboxylase, EC 4.1.1.36
   N-((R)-4-Phosphopantothenoyl)-L-cysteine + H+ => CO2 + Pantetheine 4-phosphate  (cytosol)
   Genes: 903894.3.1285.peg

8. Phosphopantetheine Adenylyltransferase (Ec 2.7.7.3)
   ATP + H+ + Pantetheine 4-phosphate => Dephospho-CoA + Diphosphate  (cytosol)
   Genes: 903894.3.3546_15.peg

9. Dephospho Coenzyme A Kinase, EC 2.7.1.24
   ATP + Dephospho-CoA => ADP + CoA + H+  (cytosol)
   Genes: 903894.3.3080_12.peg

10. ATP:Pantothenate 4-Phosphotransferase, EC 2.7.1.33
   ATP + pantetheine <=> ADP + H+ + Pantetheine 4-phosphate  (cytosol)
   Genes: 903894.3.3500_9.peg

11. (R)-4-Phosphopantothenate:L-Cysteine Ligase Ec:6.3.2.5
   D-4-Phosphopantothenate + CTP + L-cysteine => N-((R)-4-Phosphopantothenoyl)-L-cysteine + CMP + H+ + Diphosphate  (cytosol)
   Genes: 903894.3.1285.peg

Genes: 903894.3.3080_12.peg, ACIN5189_RS20840, 903894.3.3335.peg, 903894.3.3336.peg, 903894.3.3500_9.peg, 903894.3.1285.peg, ACIN5189_RS10955, 903894.3.3546_15.peg

Subsystem: CoA synthesis